One subsystem of AGORA2 Acinetobacter baumannii ABNIH3, a genome-scale metabolic model of Acinetobacter baumannii ABNIH3, version 2.01: 9 reactions and 8 genes.

1. Ferrochelatase, Cytosol
   Fe2+ + Protoporphyrin => 2 proton + Protoheme  (cytosol)
   Genes: ABNIH3_RS37650

2. Heme O synthase, EC 2.5.1.-
   Farnesyl diphosphate + Water + Protoheme => Heme O + Diphosphate  (cytosol)
   Genes: ABNIH3_RS35045

3. glutamate-1-semialdehyde aminotransferase, EC 5.4.3.8
   L-Glutamate 1-semialdehyde <=> 5-Amino-4-oxopentanoate  (cytosol)
   Genes: ABNIH3_RS27835

4. Porphobilinogen Synthase, EC 4.2.1.24
   2 5-Amino-4-oxopentanoate => 2 Water + proton + Porphobilinogen  (cytosol)
   Genes: ABNIH3_RS24860

5. Hydroxymethylbilane Synthase, EC 2.5.1.61, 4.3.1.8
   Water + 4 Porphobilinogen => Hydroxymethylbilane + 4 Ammonium  (cytosol)
   Genes: ABNIH3_RS38195

6. Uroporphyrinogen-Iii Synthase, EC 4.2.1.75
   Hydroxymethylbilane => Water + Uroporphyrinogen III  (cytosol)
   Genes: ABNIH3_RS38190

7. Uroporphyrinogen Decarboxylase (Uroporphyrinogen Iii), EC 4.1.1.37
   4 proton + Uroporphyrinogen III => 4 Carbon dioxide + Coproporphyrinogen III  (cytosol)
   Genes: ABNIH3_RS28315

8. Coproporphyrinogen Oxidase (O2 Required), EC 1.3.3.3
   Coproporphyrinogen III + 2 proton + O2 => 2 Carbon dioxide + 2 Water + Protoporphyrinogen IX  (cytosol)
   Genes: ABNIH3_RS39125

9. uroporphyrinogen decarboxylase (uroporphyrinogen I), EC 4.1.1.37
   UroporphyrinogenI + 4 proton => 4 Carbon dioxide + Coproporphyrinogen I  (cytosol)
   Genes: ABNIH3_RS28315

Genes: ABNIH3_RS39125, ABNIH3_RS37650, ABNIH3_RS27835, ABNIH3_RS35045, ABNIH3_RS38195, ABNIH3_RS24860, ABNIH3_RS38190, ABNIH3_RS28315

Subsystem: Heme synthesis